Metabolic pathways - Peptoniphilus harei (part 1 of 3)
KEGG pathway phar01100
Organism: Peptoniphilus harei (Prokaryotes > Bacteria > other Bacillota > Peptoniphilus)
Derived from the reference map by orthology, which does not show that the pathway is active here.
Class: Pathway map

[UDP-MurNAc biosynthesis, Fru-6P => UDP-MurNAc (module M00995, complete in this genome)]
1) D-Fructose 6-phosphate <=> D-Glucosamine 6-phosphate. L-Glutamine + D-Fructose 6-phosphate <=> L-Glutamate + D-Glucosamine 6-phosphate (R00768, EC 2.6.1.16). Catalysed by glutamine---fructose-6-phosphate transaminase (isomerizing): glmS (NCTC13077_00991).
2) D-Glucosamine 6-phosphate <=> alpha-D-Glucosamine 1-phosphate. alpha-D-Glucosamine 1-phosphate <=> D-Glucosamine 6-phosphate (R02060, EC 5.4.2.10). Catalysed by phosphoglucosamine mutase: glmM (NCTC13077_00557).
3) alpha-D-Glucosamine 1-phosphate <=> N-Acetyl-alpha-D-glucosamine 1-phosphate. Acetyl-CoA + alpha-D-Glucosamine 1-phosphate <=> CoA + N-Acetyl-alpha-D-glucosamine 1-phosphate (R05332, EC 2.3.1.157). Catalysed by bifunctional UDP-N-acetylglucosamine pyrophosphorylase / glucosamine-1-phosphate N-acetyltransferase: glmU (NCTC13077_01218).
4) N-Acetyl-alpha-D-glucosamine 1-phosphate <=> UDP-N-acetyl-alpha-D-glucosamine. UTP + N-Acetyl-alpha-D-glucosamine 1-phosphate <=> Diphosphate + UDP-N-acetyl-alpha-D-glucosamine (R00416, EC 2.7.7.23). Catalysed by bifunctional UDP-N-acetylglucosamine pyrophosphorylase / glucosamine-1-phosphate N-acetyltransferase: glmU.
5) UDP-N-acetyl-alpha-D-glucosamine <=> UDP-N-acetyl-3-(1-carboxyvinyl)-D-glucosamine. Phosphoenolpyruvate + UDP-N-acetyl-alpha-D-glucosamine <=> UDP-N-acetyl-3-(1-carboxyvinyl)-D-glucosamine + Orthophosphate (R00660, EC 2.5.1.7). Catalysed by UDP-N-acetylglucosamine 1-carboxyvinyltransferase: murAA (NCTC13077_01541).
6) UDP-N-acetyl-3-(1-carboxyvinyl)-D-glucosamine <=> UDP-N-acetylmuramate. UDP-N-acetylmuramate + NAD+ <=> UDP-N-acetyl-3-(1-carboxyvinyl)-D-glucosamine + NADH + H+ (R03191, EC 1.3.1.98). Catalysed by UDP-N-acetylmuramate dehydrogenase: murB (NCTC13077_00385). Alternatively: UDP-N-acetylmuramate + NADP+ <=> UDP-N-acetyl-3-(1-carboxyvinyl)-D-glucosamine + NADPH + H+ (R03192, EC 1.3.1.98). Catalysed by UDP-N-acetylmuramate dehydrogenase: murB.

[Glycolysis, core module involving three-carbon compounds (module M00002, complete in this genome)]
1) Glycerone phosphate <=> D-Glyceraldehyde 3-phosphate. D-Glyceraldehyde 3-phosphate <=> Glycerone phosphate (R01015, EC 5.3.1.1). Catalysed by triosephosphate isomerase (TIM): tpiA (NCTC13077_00508).
2) D-Glyceraldehyde 3-phosphate <=> 3-Phospho-D-glyceroyl phosphate. D-Glyceraldehyde 3-phosphate + Orthophosphate + NAD+ <=> 3-Phospho-D-glyceroyl phosphate + NADH + H+ (R01061, EC 1.2.1.12). Catalysed by glyceraldehyde 3-phosphate dehydrogenase (phosphorylating): gap (NCTC13077_00142).
3) 3-Phospho-D-glyceroyl phosphate <=> 3-Phospho-D-glycerate. ATP + 3-Phospho-D-glycerate <=> ADP + 3-Phospho-D-glyceroyl phosphate (R01512, EC 2.7.2.3). Catalysed by phosphoglycerate kinase: pgk_tpi (NCTC13077_00507).
4) 3-Phospho-D-glycerate <=> 2-Phospho-D-glycerate. 2-Phospho-D-glycerate <=> 3-Phospho-D-glycerate (R01518, EC 5.4.2.12). Catalysed by 2,3-bisphosphoglycerate-independent phosphoglycerate mutase: gpmI (NCTC13077_00509).
5) 2-Phospho-D-glycerate <=> Phosphoenolpyruvate. 2-Phospho-D-glycerate <=> Phosphoenolpyruvate + H2O (R00658, EC 4.2.1.11). Catalysed by enolase 1/2/3: eno (NCTC13077_00510).
6) Phosphoenolpyruvate <=> Pyruvate. ATP + Pyruvate <=> ADP + Phosphoenolpyruvate (R00200, EC 2.7.1.40). Catalysed by pyruvate kinase: pyk (NCTC13077_01209).

[Histidine degradation, histidine => N-formiminoglutamate => glutamate (module M00045, complete in this genome)]
1) L-Histidine <=> Urocanate. L-Histidine <=> Urocanate + Ammonia (R01168, EC 4.3.1.3). Catalysed by histidine ammonia-lyase: hutH (NCTC13077_00301).
2) Urocanate <=> 4-Imidazolone-5-propanoate. 4-Imidazolone-5-propanoate <=> Urocanate + H2O (R02914, EC 4.2.1.49). Catalysed by urocanate hydratase: hutU (NCTC13077_00287).
3) 4-Imidazolone-5-propanoate <=> N-Formimino-L-glutamate. 4-Imidazolone-5-propanoate + H2O <=> N-Formimino-L-glutamate (R02288, EC 3.5.2.7). Catalysed by imidazolonepropionase: hutI (NCTC13077_00288).
4) N-Formimino-L-glutamate <=> N-Formyl-L-glutamate. Reaction R02286. No gene is listed for this step.
5) N-Formyl-L-glutamate <=> L-Glutamate. Reaction R00525. No gene is listed for this step.
Alternative to steps 4-5: N-Formimino-L-glutamate <=> L-Glutamate. N-Formimino-L-glutamate + H2O <=> L-Glutamate + Formamide (R02285, EC 3.5.3.8). Catalysed by formiminoglutamase: hutG (NCTC13077_00205). Alternatively: 5-Formiminotetrahydrofolate + L-Glutamate <=> Tetrahydrofolate + N-Formimino-L-glutamate (R02287, EC 2.1.2.5). Catalysed by glutamate formiminotransferase / 5-formyltetrahydrofolate cyclo-ligase: NCTC13077_00302.

[NAD biosynthesis, aspartate => quinolinate => NAD (module M00115, complete in this genome)]
1) L-Aspartate <=> Iminoaspartate. L-Aspartate + Oxygen <=> Iminoaspartate + Hydrogen peroxide (R00481, EC 1.4.3.16). Catalysed by L-aspartate oxidase: nadB (NCTC13077_01352).
2) Iminoaspartate <=> Quinolinate. Quinolinate + 2 H2O + Orthophosphate <=> Iminoaspartate + Glycerone phosphate (R04292, EC 2.5.1.72). Catalysed by quinolinate synthase: nadA (NCTC13077_01353).
3) Quinolinate <=> Nicotinate D-ribonucleotide. Nicotinate D-ribonucleotide + Diphosphate + CO2 <=> Quinolinate + 5-Phospho-alpha-D-ribose 1-diphosphate (R03348, EC 2.4.2.19). Catalysed by nicotinate-nucleotide pyrophosphorylase (carboxylating): nadC (NCTC13077_01351).
4) Nicotinate D-ribonucleotide <=> Deamino-NAD+. ATP + Nicotinate D-ribonucleotide <=> Diphosphate + Deamino-NAD+ (R03005, EC 2.7.7.18). Catalysed by nicotinate-nucleotide adenylyltransferase: nadD (NCTC13077_01125).
5) Deamino-NAD+ <=> NAD+. ATP + Deamino-NAD+ + Ammonia <=> AMP + Diphosphate + NAD+ (R00189, EC 6.3.1.5). Catalysed by NAD+ synthase: nadE (NCTC13077_01183).

[Pentose phosphate pathway, non-oxidative phase, fructose-6P => ribose-5P (module M00007, complete in this genome)]
1) D-Fructose 6-phosphate + D-Glyceraldehyde 3-phosphate <=> D-Erythrose 4-phosphate + D-Xylulose 5-phosphate (R01067, EC 2.2.1.1). Catalysed by transketolase: tkt (NCTC13077_00124).
2) D-Erythrose 4-phosphate + D-Fructose 6-phosphate <=> Sedoheptulose 7-phosphate + D-Glyceraldehyde 3-phosphate. Sedoheptulose 7-phosphate + D-Glyceraldehyde 3-phosphate <=> D-Erythrose 4-phosphate + D-Fructose 6-phosphate (R08575, EC 2.2.1.2). Catalysed by transaldolase: tal (NCTC13077_00830).
3) Sedoheptulose 7-phosphate + D-Glyceraldehyde 3-phosphate <=> D-Ribose 5-phosphate + D-Xylulose 5-phosphate (R01641, EC 2.2.1.1). Catalysed by transketolase: tkt.
4) D-Xylulose 5-phosphate <=> D-Ribulose 5-phosphate. D-Ribulose 5-phosphate <=> D-Xylulose 5-phosphate (R01529, EC 5.1.3.1). Catalysed by ribulose-phosphate 3-epimerase: rpe (NCTC13077_00769).
5) D-Ribulose 5-phosphate <=> D-Ribose 5-phosphate. D-Ribose 5-phosphate <=> D-Ribulose 5-phosphate (R01056, EC 5.3.1.6). Catalysed by ribose 5-phosphate isomerase B: rpiB (NCTC13077_00441).

[Coenzyme A biosynthesis, pantothenate => CoA (module M00120, complete in this genome)]
1) Pantothenate <=> D-4'-Phosphopantothenate. ATP + Pantothenate <=> ADP + D-4'-Phosphopantothenate (R03018, EC 2.7.1.33). Catalysed by type III pantothenate kinase: coaX_1 (NCTC13077_00500), coaX_2 (NCTC13077_01287).
2) D-4'-Phosphopantothenate <=> (R)-4'-Phosphopantothenoyl-L-cysteine. CTP + D-4'-Phosphopantothenate + L-Cysteine <=> CMP + Diphosphate + (R)-4'-Phosphopantothenoyl-L-cysteine (R04231, EC 6.3.2.5). Catalysed by phosphopantothenoylcysteine decarboxylase / phosphopantothenate---cysteine ligase: coaBC (NCTC13077_00759).
3) (R)-4'-Phosphopantothenoyl-L-cysteine <=> Pantetheine 4'-phosphate. (R)-4'-Phosphopantothenoyl-L-cysteine <=> Pantetheine 4'-phosphate + CO2 (R03269, EC 4.1.1.36). Catalysed by phosphopantothenoylcysteine decarboxylase / phosphopantothenate---cysteine ligase: coaBC.
4) Pantetheine 4'-phosphate <=> Dephospho-CoA. ATP + Pantetheine 4'-phosphate <=> Diphosphate + Dephospho-CoA (R03035, EC 2.7.7.3). Catalysed by pantetheine-phosphate adenylyltransferase: coaD (NCTC13077_00586).
5) Dephospho-CoA <=> CoA. ATP + Dephospho-CoA <=> ADP + CoA (R00130, EC 2.7.1.24). Catalysed by dephospho-CoA kinase: coaE (NCTC13077_01113).

[Biotin biosynthesis, pimeloyl-ACP/CoA => biotin (module M00123, complete in this genome)]
1) Pimeloyl-[acyl-carrier protein] <=> 8-Amino-7-oxononanoate. Pimeloyl-[acyl-carrier protein] + L-Alanine <=> 8-Amino-7-oxononanoate + Acyl-carrier protein + CO2 (R10124, EC 2.3.1.47). Catalysed by 8-amino-7-oxononanoate synthase: bioF (NCTC13077_01222).
2) New starting compound: Pimeloyl-CoA <=> 8-Amino-7-oxononanoate. Pimeloyl-CoA + L-Alanine <=> 8-Amino-7-oxononanoate + CoA + CO2 (R03210, EC 2.3.1.47). Catalysed by 8-amino-7-oxononanoate synthase: bioF.
3) 8-Amino-7-oxononanoate <=> 7,8-Diaminononanoate. S-Adenosyl-L-methionine + 8-Amino-7-oxononanoate <=> S-Adenosyl-4-methylthio-2-oxobutanoate + 7,8-Diaminononanoate (R03231, EC 2.6.1.62). Catalysed by adenosylmethionine---8-amino-7-oxononanoate aminotransferase: bioA (NCTC13077_00370).
4) 7,8-Diaminononanoate <=> Dethiobiotin. ATP + 7,8-Diaminononanoate + CO2 <=> ADP + Orthophosphate + Dethiobiotin (R03182, EC 6.3.3.3). Catalysed by dethiobiotin synthetase: bioD1 (NCTC13077_00369).
5) Dethiobiotin <=> Biotin. Dethiobiotin + Sulfur donor + 2 S-Adenosyl-L-methionine + 2 e- + 2 H+ <=> Biotin + 2 L-Methionine + 2 5'-Deoxyadenosine (R01078, EC 2.8.1.6). Catalysed by biotin synthase: bioB (NCTC13077_00407).

[C10-C20 isoprenoid biosynthesis, bacteria (module M00364, complete in this genome)]
1) Dimethylallyl diphosphate + Isopentenyl diphosphate <=> Geranyl diphosphate. Dimethylallyl diphosphate + Isopentenyl diphosphate <=> Diphosphate + Geranyl diphosphate (R01658, EC 2.5.1.1). Catalysed by geranylgeranyl diphosphate synthase, type II: NCTC13077_00609.
2) Geranyl diphosphate + Isopentenyl diphosphate <=> trans,trans-Farnesyl diphosphate. Geranyl diphosphate + Isopentenyl diphosphate <=> Diphosphate + trans,trans-Farnesyl diphosphate (R02003, EC 2.5.1.10). Catalysed by geranylgeranyl diphosphate synthase, type II: NCTC13077_00609.
3) trans,trans-Farnesyl diphosphate + Isopentenyl diphosphate <=> Geranylgeranyl diphosphate. trans,trans-Farnesyl diphosphate + Isopentenyl diphosphate <=> Diphosphate + Geranylgeranyl diphosphate (R02061, EC 2.5.1.29). Catalysed by geranylgeranyl diphosphate synthase, type II: NCTC13077_00609.

[Proline biosynthesis, glutamate => proline (module M00015, complete in this genome)]
1) L-Glutamate <=> L-Glutamyl 5-phosphate. ATP + L-Glutamate <=> ADP + L-Glutamyl 5-phosphate (R00239, EC 2.7.2.11). Catalysed by glutamate 5-kinase: proB (NCTC13077_00268).
2) L-Glutamyl 5-phosphate <=> L-Glutamate 5-semialdehyde. L-Glutamate 5-semialdehyde + Orthophosphate + NADP+ <=> L-Glutamyl 5-phosphate + NADPH + H+ (R03313, EC 1.2.1.41). Catalysed by glutamate-5-semialdehyde dehydrogenase: proA (NCTC13077_00269).
3) L-Glutamate 5-semialdehyde <=> (S)-1-Pyrroline-5-carboxylate. L-Glutamate 5-semialdehyde <=> (S)-1-Pyrroline-5-carboxylate + H2O (R03314). Non-enzymatic.
4) (S)-1-Pyrroline-5-carboxylate <=> L-Proline. L-Proline + NADP+ <=> (S)-1-Pyrroline-5-carboxylate + NADPH + H+ (R01251, EC 1.5.1.2). Catalysed by pyrroline-5-carboxylate reductase: proC (NCTC13077_00105).

[Cysteine biosynthesis, serine => cysteine (module M00021, complete in this genome)]
1) L-Serine <=> O-Acetyl-L-serine. L-Serine + Acetyl-CoA <=> O-Acetyl-L-serine + CoA (R00586, EC 2.3.1.30). Catalysed by serine O-acetyltransferase: cysE (NCTC13077_01220).
2) O-Acetyl-L-serine + Hydrogen sulfide <=> L-Cysteine. O-Acetyl-L-serine + Hydrogen sulfide <=> L-Cysteine + Acetate (R00897, EC 2.5.1.47). Catalysed by cysteine synthase: cysK (NCTC13077_01219).

[Phosphate acetyltransferase-acetate kinase pathway, acetyl-CoA => acetate (module M00579, complete in this genome)]
1) Acetyl-CoA <=> Acetyl phosphate. Acetyl-CoA + Orthophosphate <=> CoA + Acetyl phosphate (R00230, EC 2.3.1.8). Catalysed by phosphate acetyltransferase: pta (NCTC13077_00094).
2) Acetyl phosphate <=> Acetate. ATP + Acetate <=> ADP + Acetyl phosphate (R00315, EC 2.7.2.1). Catalysed by acetate kinase: ackA (NCTC13077_01001).

[Tetrahydrofolate biosynthesis, GTP => THF (module M00126, partly present)]
1) GTP <=> Formamidopyrimidine nucleoside triphosphate. GTP + H2O <=> Formamidopyrimidine nucleoside triphosphate (R00428, EC 3.5.4.16). Catalysed by GTP cyclohydrolase IA: folE (NCTC13077_01643).
2) Formamidopyrimidine nucleoside triphosphate <=> 2,5-Diaminopyrimidine nucleoside triphosphate. Formamidopyrimidine nucleoside triphosphate + H2O <=> 2,5-Diaminopyrimidine nucleoside triphosphate + Formate (R05046, EC 3.5.4.16). Catalysed by GTP cyclohydrolase IA: folE.
3) 2,5-Diaminopyrimidine nucleoside triphosphate <=> 2,5-Diamino-6-(5'-triphosphoryl-3',4'-trihydroxy-2'-oxopentyl)-amino-4-oxopyrimidine (R05048, EC 3.5.4.16). Catalysed by GTP cyclohydrolase IA: folE.
4) 2,5-Diamino-6-(5'-triphosphoryl-3',4'-trihydroxy-2'-oxopentyl)-amino-4-oxopyrimidine <=> 7,8-Dihydroneopterin 3'-triphosphate. 7,8-Dihydroneopterin 3'-triphosphate + H2O <=> 2,5-Diamino-6-(5'-triphosphoryl-3',4'-trihydroxy-2'-oxopentyl)-amino-4-oxopyrimidine (R04639, EC 3.5.4.16). Catalysed by GTP cyclohydrolase IA: folE.
5) 7,8-Dihydroneopterin 3'-triphosphate <=> Dihydroneopterin phosphate. Reaction R04638. No gene is listed for this step.
6) Dihydroneopterin phosphate <=> 7,8-Dihydroneopterin. Reaction R04621. No gene is listed for this step.
Alternative to steps 5-6: 7,8-Dihydroneopterin 3'-triphosphate <=> 7,8-Dihydroneopterin. 7,8-Dihydroneopterin 3'-triphosphate + 3 H2O <=> 7,8-Dihydroneopterin + 3 Orthophosphate (R04620, EC 3.1.3.1). Catalysed by alkaline phosphatase: phoA (NCTC13077_00066).
7) 7,8-Dihydroneopterin <=> 6-(Hydroxymethyl)-7,8-dihydropterin. 7,8-Dihydroneopterin <=> Glycolaldehyde + 6-(Hydroxymethyl)-7,8-dihydropterin (R03504, EC 4.1.2.25). Catalysed by dihydroneopterin aldolase / 2-amino-4-hydroxy-6-hydroxymethyldihydropteridine diphosphokinase: sulD (NCTC13077_01641).
8) 6-(Hydroxymethyl)-7,8-dihydropterin <=> 6-Hydroxymethyl-7,8-dihydropterin diphosphate. ATP + 6-(Hydroxymethyl)-7,8-dihydropterin <=> AMP + 6-Hydroxymethyl-7,8-dihydropterin diphosphate (R03503, EC 2.7.6.3). Catalysed by dihydroneopterin aldolase / 2-amino-4-hydroxy-6-hydroxymethyldihydropteridine diphosphokinase: sulD.
9) From the product of step 7: 6-(Hydroxymethyl)-7,8-dihydropterin <=> Dihydropteroate. 6-(Hydroxymethyl)-7,8-dihydropterin + 4-Aminobenzoate <=> Dihydropteroate + H2O (R03066, EC 2.5.1.15). Catalysed by dihydropteroate synthase: sulA (NCTC13077_00093).
10) From the product of step 8: 6-Hydroxymethyl-7,8-dihydropterin diphosphate <=> Dihydropteroate. 6-Hydroxymethyl-7,8-dihydropterin diphosphate + 4-Aminobenzoate <=> Diphosphate + Dihydropteroate (R03067, EC 2.5.1.15). Catalysed by dihydropteroate synthase: sulA.
11) Dihydropteroate <=> Dihydrofolate. ATP + Dihydropteroate + L-Glutamate <=> ADP + Orthophosphate + Dihydrofolate (R02237, EC 6.3.2.12, 6.3.2.17). Catalysed by dihydrofolate synthase / folylpolyglutamate synthase: fgs_1 (NCTC13077_00580), fgs_2 (NCTC13077_01277).
12) Dihydrofolate <=> Tetrahydrofolate. Tetrahydrofolate + NAD+ <=> Dihydrofolate + NADH + H+ (R00936, EC 1.5.1.3). Catalysed by dihydrofolate reductase: folA (NCTC13077_01242). Alternatively: Tetrahydrofolate + NADP+ <=> Dihydrofolate + NADPH + H+ (R00939, EC 1.5.1.3). Catalysed by dihydrofolate reductase: folA.

[Reductive pentose phosphate cycle (Calvin cycle) (module M00165, partly present)]
1) CO2 + D-Ribulose 1,5-bisphosphate <=> 3-Phospho-D-glycerate. Reaction R00024. No gene is listed for this step.
2) 3-Phospho-D-glycerate <=> 3-Phospho-D-glyceroyl phosphate. Reaction R01512 (pgk_tpi), as in step 3 of module M00002.
3) 3-Phospho-D-glyceroyl phosphate <=> D-Glyceraldehyde 3-phosphate. Reaction R01061 (gap), as in step 2 of module M00002.
4) D-Glyceraldehyde 3-phosphate <=> Glycerone phosphate. Reaction R01015 (tpiA), as in step 1 of module M00002.
5) D-Glyceraldehyde 3-phosphate + Glycerone phosphate <=> D-Fructose 1,6-bisphosphate. D-Fructose 1,6-bisphosphate <=> Glycerone phosphate + D-Glyceraldehyde 3-phosphate (R01068, EC 4.1.2.13). Catalysed by fructose-bisphosphate aldolase, class I: fda (NCTC13077_01373).
6) D-Fructose 1,6-bisphosphate <=> D-Fructose 6-phosphate. D-Fructose 1,6-bisphosphate + H2O <=> D-Fructose 6-phosphate + Orthophosphate (R00762, EC 3.1.3.11). Catalysed by fructose-1,6-bisphosphatase II: glpX (NCTC13077_00831).
7) D-Fructose 6-phosphate + D-Glyceraldehyde 3-phosphate <=> D-Erythrose 4-phosphate + D-Xylulose 5-phosphate. Reaction R01067 (tkt), as in step 1 of module M00007.
8) D-Erythrose 4-phosphate + Glycerone phosphate <=> Sedoheptulose 1,7-bisphosphate. Sedoheptulose 1,7-bisphosphate <=> Glycerone phosphate + D-Erythrose 4-phosphate (R01829, EC 4.1.2.13). Catalysed by fructose-bisphosphate aldolase, class I: fda.
9) From the product of step 7: D-Erythrose 4-phosphate + D-Fructose 6-phosphate <=> Sedoheptulose 7-phosphate + D-Glyceraldehyde 3-phosphate. Reaction R08575 (tal), as in step 2 of module M00007.
10) From the product of step 8: Sedoheptulose 1,7-bisphosphate <=> Sedoheptulose 7-phosphate. Reaction R01845. No gene is listed for this step.
11) Sedoheptulose 7-phosphate + D-Glyceraldehyde 3-phosphate <=> D-Ribose 5-phosphate + D-Xylulose 5-phosphate. Reaction R01641 (tkt), as in step 3 of module M00007.
12) D-Ribose 5-phosphate <=> D-Ribulose 5-phosphate. Reaction R01056 (rpiB), as in step 5 of module M00007.
13) From the product of step 11: D-Xylulose 5-phosphate <=> D-Ribulose 5-phosphate. Reaction R01529 (rpe), as in step 4 of module M00007.
14) D-Ribulose 5-phosphate <=> D-Ribulose 1,5-bisphosphate. Reaction R01523. No gene is listed for this step.

[De novo purine biosynthesis, PRPP + glutamine => IMP (module M00048, partly present)]
1) 5-Phospho-alpha-D-ribose 1-diphosphate + L-Glutamine <=> 5-Phosphoribosylamine. 5-Phosphoribosylamine + Diphosphate + L-Glutamate <=> L-Glutamine + 5-Phospho-alpha-D-ribose 1-diphosphate + H2O (R01072, EC 2.4.2.14). Catalysed by amidophosphoribosyltransferase: purF (NCTC13077_01590).
2) 5-Phosphoribosylamine <=> 5'-Phosphoribosylglycinamide. ATP + 5-Phosphoribosylamine + Glycine <=> ADP + Orthophosphate + 5'-Phosphoribosylglycinamide (R04144, EC 6.3.4.13). Catalysed by phosphoribosylamine---glycine ligase: purD (NCTC13077_01022).
3) 5'-Phosphoribosylglycinamide <=> 5'-Phosphoribosyl-N-formylglycinamide. 10-Formyltetrahydrofolate + 5'-Phosphoribosylglycinamide <=> Tetrahydrofolate + 5'-Phosphoribosyl-N-formylglycinamide (R04325, EC 2.1.2.2). Catalysed by phosphoribosylglycinamide formyltransferase 1: purN (NCTC13077_01024).
4) 5'-Phosphoribosyl-N-formylglycinamide <=> 2-(Formamido)-N1-(5'-phosphoribosyl)acetamidine. ATP + 5'-Phosphoribosyl-N-formylglycinamide + L-Glutamine + H2O <=> ADP + Orthophosphate + 2-(Formamido)-N1-(5'-phosphoribosyl)acetamidine + L-Glutamate (R04463, EC 6.3.5.3). Catalysed by phosphoribosylformylglycinamidine synthase: purL (NCTC13077_01589).
5) 2-(Formamido)-N1-(5'-phosphoribosyl)acetamidine <=> Aminoimidazole ribotide. ATP + 2-(Formamido)-N1-(5'-phosphoribosyl)acetamidine <=> ADP + Orthophosphate + Aminoimidazole ribotide (R04208, EC 6.3.3.1). Catalysed by phosphoribosylformylglycinamidine cyclo-ligase: purM (NCTC13077_01025).
6) Aminoimidazole ribotide <=> 5-Carboxyamino-1-(5-phospho-D-ribosyl)imidazole. Reaction R07404. No gene is listed for this step.
7) 5-Carboxyamino-1-(5-phospho-D-ribosyl)imidazole <=> 1-(5-Phospho-D-ribosyl)-5-amino-4-imidazolecarboxylate (R07405, EC 5.4.99.18). Catalysed by 5-(carboxyamino)imidazole ribonucleotide mutase: purE (NCTC13077_01026).
8) 1-(5-Phospho-D-ribosyl)-5-amino-4-imidazolecarboxylate <=> 1-(5'-Phosphoribosyl)-5-amino-4-(N-succinocarboxamide)-imidazole. ATP + 1-(5-Phospho-D-ribosyl)-5-amino-4-imidazolecarboxylate + L-Aspartate <=> ADP + Orthophosphate + 1-(5'-Phosphoribosyl)-5-amino-4-(N-succinocarboxamide)-imidazole (R04591, EC 6.3.2.6). Catalysed by phosphoribosylaminoimidazole-succinocarboxamide synthase: purC (NCTC13077_01027).
9) 1-(5'-Phosphoribosyl)-5-amino-4-(N-succinocarboxamide)-imidazole <=> 1-(5'-Phosphoribosyl)-5-amino-4-imidazolecarboxamide. Reaction R04559. No gene is listed for this step.
10) 1-(5'-Phosphoribosyl)-5-amino-4-imidazolecarboxamide <=> 1-(5'-Phosphoribosyl)-5-formamido-4-imidazolecarboxamide. 10-Formyltetrahydrofolate + 1-(5'-Phosphoribosyl)-5-amino-4-imidazolecarboxamide <=> Tetrahydrofolate + 1-(5'-Phosphoribosyl)-5-formamido-4-imidazolecarboxamide (R04560, EC 2.1.2.3). Catalysed by phosphoribosylaminoimidazolecarboxamide formyltransferase / IMP cyclohydrolase: purH (NCTC13077_01023).
11) 1-(5'-Phosphoribosyl)-5-formamido-4-imidazolecarboxamide <=> IMP. IMP + H2O <=> 1-(5'-Phosphoribosyl)-5-formamido-4-imidazolecarboxamide (R01127, EC 3.5.4.10). Catalysed by phosphoribosylaminoimidazolecarboxamide formyltransferase / IMP cyclohydrolase: purH.

[Riboflavin biosynthesis, plants and bacteria, GTP => riboflavin/FMN/FAD (module M00125, partly present)]
1) GTP <=> 2,5-Diamino-6-(5-phospho-D-ribosylamino)pyrimidin-4(3H)-one. GTP + 4 H2O <=> Formate + 2,5-Diamino-6-(5-phospho-D-ribosylamino)pyrimidin-4(3H)-one + 2 Orthophosphate (R00425, EC 3.5.4.25). Catalysed by 3,4-dihydroxy 2-butanone 4-phosphate synthase / GTP cyclohydrolase II: ribBA (NCTC13077_00451).
2) 2,5-Diamino-6-(5-phospho-D-ribosylamino)pyrimidin-4(3H)-one <=> 5-Amino-6-(5'-phosphoribosylamino)uracil. 2,5-Diamino-6-(5-phospho-D-ribosylamino)pyrimidin-4(3H)-one + H2O <=> 5-Amino-6-(5'-phosphoribosylamino)uracil + Ammonia (R03459, EC 3.5.4.26). Catalysed by diaminohydroxyphosphoribosylaminopyrimidine deaminase / 5-amino-6-(5-phosphoribosylamino)uracil reductase: ribD (NCTC13077_00453).
3) 5-Amino-6-(5'-phosphoribosylamino)uracil <=> 5-Amino-6-(5'-phospho-D-ribitylamino)uracil. 5-Amino-6-(5'-phospho-D-ribitylamino)uracil + NADP+ <=> 5-Amino-6-(5'-phosphoribosylamino)uracil + NADPH + H+ (R03458, EC 1.1.1.193). Catalysed by diaminohydroxyphosphoribosylaminopyrimidine deaminase / 5-amino-6-(5-phosphoribosylamino)uracil reductase: ribD.
4) 5-Amino-6-(5'-phospho-D-ribitylamino)uracil <=> 5-Amino-6-(1-D-ribitylamino)uracil. Reaction R07280. No gene is listed for this step.
5) New starting compound: D-Ribulose 5-phosphate <=> L-3,4-Dihydroxybutan-2-one 4-phosphate. D-Ribulose 5-phosphate <=> L-3,4-Dihydroxybutan-2-one 4-phosphate + Formate (R07281, EC 4.1.99.12). Catalysed by 3,4-dihydroxy 2-butanone 4-phosphate synthase / GTP cyclohydrolase II: ribBA.
6) 5-Amino-6-(1-D-ribitylamino)uracil + L-3,4-Dihydroxybutan-2-one 4-phosphate <=> 6,7-Dimethyl-8-(D-ribityl)lumazine. 5-Amino-6-(1-D-ribitylamino)uracil + L-3,4-Dihydroxybutan-2-one 4-phosphate <=> 6,7-Dimethyl-8-(D-ribityl)lumazine + 2 H2O + Orthophosphate (R04457, EC 2.5.1.78). Catalysed by 6,7-dimethyl-8-ribityllumazine synthase: ribH (NCTC13077_00450).
7) 6,7-Dimethyl-8-(D-ribityl)lumazine <=> Riboflavin. 2 6,7-Dimethyl-8-(D-ribityl)lumazine <=> Riboflavin + 5-Amino-6-(1-D-ribitylamino)uracil (R00066, EC 2.5.1.9). Catalysed by riboflavin synthase: ribE (NCTC13077_00452).
8) Riboflavin <=> FMN. ATP + Riboflavin <=> ADP + FMN (R00549, EC 2.7.1.26). Catalysed by riboflavin kinase / FMN adenylyltransferase: ribF (NCTC13077_00853).
9) FMN <=> FAD. ATP + FMN <=> Diphosphate + FAD (R00161, EC 2.7.7.2). Catalysed by riboflavin kinase / FMN adenylyltransferase: ribF.

[C5 isoprenoid biosynthesis, non-mevalonate pathway (module M00096, partly present)]
1) D-Glyceraldehyde 3-phosphate + Pyruvate <=> 1-Deoxy-D-xylulose 5-phosphate. Reaction R05636. No gene is listed for this step.
2) 1-Deoxy-D-xylulose 5-phosphate <=> 2-C-Methyl-D-erythritol 4-phosphate. Reaction R05688. No gene is listed for this step.
3) 2-C-Methyl-D-erythritol 4-phosphate <=> 4-(Cytidine 5'-diphospho)-2-C-methyl-D-erythritol. 2-C-Methyl-D-erythritol 4-phosphate + CTP <=> 4-(Cytidine 5'-diphospho)-2-C-methyl-D-erythritol + Diphosphate (R05633, EC 2.7.7.60). Catalysed by 2-C-methyl-D-erythritol 4-phosphate cytidylyltransferase: ispD (NCTC13077_00828).
4) 4-(Cytidine 5'-diphospho)-2-C-methyl-D-erythritol <=> 2-Phospho-4-(cytidine 5'-diphospho)-2-C-methyl-D-erythritol. 4-(Cytidine 5'-diphospho)-2-C-methyl-D-erythritol + ATP <=> 2-Phospho-4-(cytidine 5'-diphospho)-2-C-methyl-D-erythritol + ADP (R05634, EC 2.7.1.148). Catalysed by 4-diphosphocytidyl-2-C-methyl-D-erythritol kinase: ispE (NCTC13077_00353).
5) 2-Phospho-4-(cytidine 5'-diphospho)-2-C-methyl-D-erythritol <=> 2-C-Methyl-D-erythritol 2,4-cyclodiphosphate. 2-Phospho-4-(cytidine 5'-diphospho)-2-C-methyl-D-erythritol <=> 2-C-Methyl-D-erythritol 2,4-cyclodiphosphate + CMP (R05637, EC 4.6.1.12). Catalysed by 2-C-methyl-D-erythritol 2,4-cyclodiphosphate synthase: ispF (NCTC13077_00829).
6) 2-C-Methyl-D-erythritol 2,4-cyclodiphosphate <=> 1-Hydroxy-2-methyl-2-butenyl 4-diphosphate. 2-C-Methyl-D-erythritol 2,4-cyclodiphosphate + 2 Reduced ferredoxin <=> 1-Hydroxy-2-methyl-2-butenyl 4-diphosphate + H2O + 2 Oxidized ferredoxin (R08689, EC 1.17.7.1). Catalysed by (E)-4-hydroxy-3-methylbut-2-enyl-diphosphate synthase: ispG (NCTC13077_00844). Alternatively: 1-Hydroxy-2-methyl-2-butenyl 4-diphosphate + H2O + Oxidized flavodoxin <=> 2-C-Methyl-D-erythritol 2,4-cyclodiphosphate + Reduced flavodoxin (R10859, EC 1.17.7.3). Catalysed by (E)-4-hydroxy-3-methylbut-2-enyl-diphosphate synthase: ispG.
7) 1-Hydroxy-2-methyl-2-butenyl 4-diphosphate <=> Isopentenyl diphosphate. 1-Hydroxy-2-methyl-2-butenyl 4-diphosphate + 2 Reduced ferredoxin + 2 H+ <=> Isopentenyl diphosphate + 2 Oxidized ferredoxin + H2O (R05884, EC 1.17.7.4). Catalysed by 4-hydroxy-3-methylbut-2-en-1-yl diphosphate reductase: rpsA (NCTC13077_00623).
8) Isopentenyl diphosphate <=> Dimethylallyl diphosphate (R01123, EC 5.3.3.2). Catalysed by isopentenyl-diphosphate Delta-isomerase: fni (NCTC13077_00388).

[De novo pyrimidine biosynthesis, glutamine (+ PRPP) => UMP (module M00051, partly present)]
1) L-Glutamine <=> Carbamoyl phosphate. 2 ATP + L-Glutamine + HCO3- + H2O <=> 2 ADP + Orthophosphate + L-Glutamate + Carbamoyl phosphate (R00575, EC 6.3.5.5). Catalysed by carbamoyl-phosphate synthase large subunit: carB (NCTC13077_01036).
2) Carbamoyl phosphate <=> N-Carbamoyl-L-aspartate. Carbamoyl phosphate + L-Aspartate <=> Orthophosphate + N-Carbamoyl-L-aspartate (R01397, EC 2.1.3.2). Catalysed by aspartate carbamoyltransferase catalytic subunit: pyrB (NCTC13077_00456); aspartate carbamoyltransferase regulatory subunit: pyrI (NCTC13077_00457).
3) N-Carbamoyl-L-aspartate <=> (S)-Dihydroorotate. (S)-Dihydroorotate + H2O <=> N-Carbamoyl-L-aspartate (R01993, EC 3.5.2.3). Catalysed by dihydroorotase: pyrC (NCTC13077_00669).
4) (S)-Dihydroorotate <=> Orotate. (S)-Dihydroorotate + NAD+ <=> Orotate + H+ + NADH (R01869, EC 1.3.1.14). Catalysed by dihydroorotate dehydrogenase electron transfer subunit: pyrK (NCTC13077_00458); dihydroorotate dehydrogenase (NAD+) catalytic subunit: pyrDB (NCTC13077_00459).
5) Orotate + 5-Phospho-alpha-D-ribose 1-diphosphate <=> Orotidine 5'-phosphate. Orotidine 5'-phosphate + Diphosphate <=> Orotate + 5-Phospho-alpha-D-ribose 1-diphosphate (R01870, EC 2.4.2.10). Catalysed by orotate phosphoribosyltransferase: pyrE (NCTC13077_00590).
6) Orotidine 5'-phosphate <=> UMP. Orotidine 5'-phosphate <=> UMP + CO2 (R00965, EC 4.1.1.23). Catalysed by orotidine-5'-phosphate decarboxylase: pyrF (NCTC13077_00589).

[Shikimate pathway, phosphoenolpyruvate + erythrose-4P => chorismate (module M00022, partly present)]
1) Phosphoenolpyruvate + D-Erythrose 4-phosphate <=> 2-Dehydro-3-deoxy-D-arabino-heptonate 7-phosphate. Phosphoenolpyruvate + D-Erythrose 4-phosphate + H2O <=> 2-Dehydro-3-deoxy-D-arabino-heptonate 7-phosphate + Orthophosphate (R01826, EC 2.5.1.54). Catalysed by 3-deoxy-7-phosphoheptulonate synthase: aroF (NCTC13077_00912).
2) 2-Dehydro-3-deoxy-D-arabino-heptonate 7-phosphate <=> 3-Dehydroquinate. 2-Dehydro-3-deoxy-D-arabino-heptonate 7-phosphate <=> 3-Dehydroquinate + Orthophosphate (R03083, EC 4.2.3.4). Catalysed by 3-dehydroquinate synthase: aroB (NCTC13077_00918).
3) 3-Dehydroquinate <=> 3-Dehydroshikimate. 3-Dehydroquinate <=> 3-Dehydroshikimate + H2O (R03084, EC 4.2.1.10). Catalysed by 3-dehydroquinate dehydratase II: aroQ (NCTC13077_00914).
4) 3-Dehydroshikimate <=> Shikimate. Reaction R02413. No gene is listed for this step.
5) Shikimate <=> Shikimate 3-phosphate. Reaction R02412. No gene is listed for this step.
6) Shikimate 3-phosphate <=> 5-O-(1-Carboxyvinyl)-3-phosphoshikimate. Phosphoenolpyruvate + Shikimate 3-phosphate <=> Orthophosphate + 5-O-(1-Carboxyvinyl)-3-phosphoshikimate (R03460, EC 2.5.1.19). Catalysed by 3-phosphoshikimate 1-carboxyvinyltransferase: aroA (NCTC13077_00917).
7) 5-O-(1-Carboxyvinyl)-3-phosphoshikimate <=> Chorismate. 5-O-(1-Carboxyvinyl)-3-phosphoshikimate <=> Chorismate + Orthophosphate (R01714, EC 4.2.3.5). Catalysed by chorismate synthase: aroC (NCTC13077_00916).

[Methionine biosynthesis, aspartate => homoserine => methionine (module M00017, partly present)]
1) L-Aspartate <=> 4-Phospho-L-aspartate. ATP + L-Aspartate <=> ADP + 4-Phospho-L-aspartate (R00480, EC 2.7.2.4). Catalysed by aspartate kinase: thrA (NCTC13077_01329).
2) 4-Phospho-L-aspartate <=> L-Aspartate 4-semialdehyde. L-Aspartate 4-semialdehyde + Orthophosphate + NADP+ <=> 4-Phospho-L-aspartate + NADPH + H+ (R02291, EC 1.2.1.11). Catalysed by aspartate-semialdehyde dehydrogenase: asd (NCTC13077_01330).
3) L-Aspartate 4-semialdehyde <=> L-Homoserine. L-Homoserine + NAD+ <=> L-Aspartate 4-semialdehyde + NADH + H+ (R01773, EC 1.1.1.3). Catalysed by homoserine dehydrogenase: hom (NCTC13077_01331). Alternatively: L-Homoserine + NADP+ <=> L-Aspartate 4-semialdehyde + NADPH + H+ (R01775, EC 1.1.1.3). Catalysed by homoserine dehydrogenase: hom.
4) L-Homoserine <=> O-Succinyl-L-homoserine. Succinyl-CoA + L-Homoserine <=> CoA + O-Succinyl-L-homoserine (R01777, EC 2.3.1.46). Catalysed by homoserine O-succinyltransferase/O-acetyltransferase: metA (NCTC13077_00140).
5) O-Succinyl-L-homoserine <=> L-Cystathionine. Reaction R03260. No gene is listed for this step.
6) From the product of step 3: L-Homoserine <=> O-Phospho-L-homoserine. Reaction R01771. No gene is listed for this step.
7) O-Phospho-L-homoserine <=> L-Cystathionine. Reaction R13363. No gene is listed for this step.
8) L-Cystathionine <=> L-Homocysteine. Reaction R01286. No gene is listed for this step.
9) L-Homocysteine <=> L-Methionine. Reaction R00946 or R04405. No gene is listed for this step.

[Guanine ribonucleotide biosynthesis, IMP => GDP,GTP (module M00050, partly present)]
1) IMP <=> Xanthosine 5'-phosphate. IMP + NAD+ + H2O <=> Xanthosine 5'-phosphate + NADH + H+ (R01130, EC 1.1.1.205). Catalysed by IMP dehydrogenase: guaB (NCTC13077_00567).
2) Xanthosine 5'-phosphate <=> GMP. ATP + Xanthosine 5'-phosphate + Ammonia <=> AMP + Diphosphate + GMP (R01230, EC 6.3.5.2). Catalysed by GMP synthase (glutamine-hydrolysing): guaA (NCTC13077_01296). Alternatively: ATP + Xanthosine 5'-phosphate + L-Glutamine + H2O <=> AMP + Diphosphate + GMP + L-Glutamate (R01231, EC 6.3.5.2). Catalysed by GMP synthase (glutamine-hydrolysing): guaA.
3) GMP <=> GDP. ATP + GMP <=> ADP + GDP (R00332, EC 2.7.4.8). Catalysed by guanylate kinase: gmk_1 (NCTC13077_00455), gmk_2 (NCTC13077_00757).
4) GDP <=> GTP. Reaction R00330. No gene is listed for this step.

[Deoxyribonucleotide biosynthesis, ADP/GDP/CDP/UDP => dATP/dGTP/dCTP/dUTP (module M00053, partly present)]
1) ADP <=> dADP. dADP + Thioredoxin disulfide + H2O <=> Thioredoxin + ADP (R02017, EC 1.17.4.1). Catalysed by ribonucleoside-diphosphate reductase alpha chain: nrdA (NCTC13077_01636); ribonucleoside-diphosphate reductase beta chain: nrdB (NCTC13077_01635).
2) dADP <=> dATP. Reaction R01137. No gene is listed for this step.
3) New starting compound: GDP <=> dGDP. dGDP + Thioredoxin disulfide + H2O <=> GDP + Thioredoxin (R02019, EC 1.17.4.1). Catalysed by ribonucleoside-diphosphate reductase alpha chain: nrdA; ribonucleoside-diphosphate reductase beta chain: nrdB.
4) dGDP <=> dGTP. Reaction R01857. No gene is listed for this step.
5) New starting compound: CDP <=> dCDP. dCDP + Thioredoxin disulfide + H2O <=> Thioredoxin + CDP (R02024, EC 1.17.4.1). Catalysed by ribonucleoside-diphosphate reductase alpha chain: nrdA; ribonucleoside-diphosphate reductase beta chain: nrdB.
6) dCDP <=> dCTP. Reaction R02326. No gene is listed for this step.
7) New starting compound: UDP <=> dUDP. dUDP + Thioredoxin disulfide + H2O <=> Thioredoxin + UDP (R02018, EC 1.17.4.1). Catalysed by ribonucleoside-diphosphate reductase alpha chain: nrdA; ribonucleoside-diphosphate reductase beta chain: nrdB.
8) dUDP <=> dUTP. Reaction R02331. No gene is listed for this step.

[Pyrimidine deoxyribonucleotide biosynthesis, UDP => dTTP (module M00938, partly present)]
1) UDP <=> dUDP. Reaction R02018 (nrdA, nrdB), as in step 7 of module M00053.
2) dUDP <=> dUTP. Reaction R02331. No gene is listed for this step.
3) dUTP <=> dUMP. dUTP + H2O <=> dUMP + Diphosphate (R02100, EC 3.6.1.23). Catalysed by dUTP diphosphatase: dut (NCTC13077_00856).
4) dUMP <=> dTMP. 5,10-Methylenetetrahydrofolate + dUMP + NADPH + H+ <=> Tetrahydrofolate + dTMP + NADP+ (R06613, EC 2.1.1.148). Catalysed by thymidylate synthase (FAD): thyX (NCTC13077_00318).
